HB (cumbof/muODE): L-tyrosine degradation I
Organism: an organism or community that the file does not name
12 reactions and 2 genes.

reaction | equation | compartment | EC | gene rule | PMID
methionine aminotransferase | L-Tyrosine + 4-methylthio 2-oxobutyrate ⇌ L-Methionine + p-hydroxyphenylpyruvate | cytosol | 2.6.1.1, 2.6.1.57, 2.6.1.5, 2.6.1.27 | DS996843_1_130 or DS996848_1_51 | -
2-keto-4-methylthiobutyrate transamination | L-Glutamate + 4-methylthio 2-oxobutyrate ⇌ 2-Oxoglutarate + L-Methionine | cytosol | 2.6.1.1, 2.6.1.57, 2.6.1.27 | DS996843_1_130 or DS996848_1_51 | -
L-Aspartate:2-oxoglutarate aminotransferase | 2-Oxoglutarate + L-Aspartate ⇌ L-Glutamate + Oxaloacetate | cytosol | 2.6.1.1, 2.6.1.57, 2.6.1.27 | DS996843_1_130 or DS996848_1_51 | -
L-Tryptophan:2-oxoglutarate aminotransferase | 2-Oxoglutarate + L-Tryptophan ⇌ L-Glutamate + Indolepyruvate | cytosol | 2.6.1.1, 2.6.1.57, 2.6.1.27 | DS996843_1_130 or DS996848_1_51 | -
L-Phenylalanine:2-oxoglutarate aminotransferase | 2-Oxoglutarate + L-Phenylalanine ⇌ L-Glutamate + Phenylpyruvate | cytosol | 2.6.1.1, 2.6.1.57, 2.6.1.27 | DS996843_1_130 or DS996848_1_51 | -
L-Tyrosine:2-oxoglutarate aminotransferase | 2-Oxoglutarate + L-Tyrosine ⇌ L-Glutamate + p-hydroxyphenylpyruvate | cytosol | 2.6.1.1, 2.6.1.57, 2.6.1.27 | DS996843_1_130 or DS996848_1_51 | -
L-Cysteine:2-oxoglutarate aminotransferase | 2-Oxoglutarate + L-Cysteine ⇌ L-Glutamate + Mercaptopyruvate | cytosol | 2.6.1.1, 2.6.1.57, 2.6.1.27 | DS996843_1_130 or DS996848_1_51 | -
L-Cysteate:2-oxoglutarate aminotransferase | 2-Oxoglutarate + L-Cysteate ⇌ L-Glutamate + 3-Sulfopyruvate | cytosol | 2.6.1.1, 2.6.1.57, 2.6.1.27 | DS996843_1_130 or DS996848_1_51 | -
3-Sulfino-L-alanine:2-oxoglutarate aminotransferase | 2-Oxoglutarate + 3-Sulfinoalanine ⇌ L-Glutamate + 3-Sulfinopyruvate | cytosol | 2.6.1.1, 2.6.1.57, 2.6.1.27 | DS996843_1_130 or DS996848_1_51 | -
5-Hydroxy-L-tryptophan:2-oxoglutarate aminotransferase | 2-Oxoglutarate + 5-Hydroxy-L-tryptophan ⇌ L-Glutamate + 5-Hydroxyindolepyruvate | cytosol | 2.6.1.1, 2.6.1.57, 2.6.1.27 | DS996843_1_130 or DS996848_1_51 | -
L-erythro-4-Hydroxyglutamate:2-oxoglutarate aminotransferase | 2-Oxoglutarate + (2S,4R)-2-amino-4-hydroxypentanedioate ⇌ L-Glutamate + (2R)-2-hydroxy-4-oxopentanedioate | cytosol | 2.6.1.1, 2.6.1.57, 2.6.1.27 | DS996843_1_130 or DS996848_1_51 | -
L-arogenate:2-oxoglutarate aminotransferase | Oxaloacetate + Pretyrosine ⇌ L-Aspartate + Prephenate | cytosol | 2.6.1.1, 2.6.1.57, 2.6.1.27 | DS996843_1_130 or DS996848_1_51 | -

Genes: DS996843_1_130, DS996848_1_51